heat_YPD_2 (sysyboom/iCNG99): Phenylpropanoid biosynthesis
Organism: an organism or community that the file does not name
32 reactions.
The model file names no subsystems; reactions are grouped by the subsystem or pathway that their identifiers have in BiGG, VMH, KEGG or MetaCyc, so a group may be only a fragment of its pathway.

1. beta-D-Glucosyl-2-coumarinate glucohydrolase (R04998_c)
   H2O + beta-D-Glucosyl-2-coumarinate => D-Glucose + 2-Coumarinate  (cytosol)

2. beta-D-Glucosyl-2-coumarinate glucohydrolase (R04998_ex)
   H2O + beta-D-Glucosyl-2-coumarinate => D-Glucose + 2-Coumarinate  (ex)

3. beta-D-Glucosyl-2-coumarinate glucohydrolase (R04998_n)
   H2O + beta-D-Glucosyl-2-coumarinate => D-Glucose + 2-Coumarinate  (nucleus)

4. Donor:hydrogen-peroxide oxidoreductase (R02596_c)
   Coniferol => Guaiacyl lignin  (cytosol)

5. 3,4-Dihydroxy-trans-cinnamate:CoA ligase (AMP-forming) (R01943_p)
   CoA + Caffeate + ATP => H+ + PPi + Caffeoyl-CoA + AMP  (compartment p)

6. Ferulate:CoA ligase (AMP-forming) (R02194_p)
   Ferulate + CoA + ATP => H+ + Feruloyl-CoA + PPi + AMP  (compartment p)

7. Sinapate:CoA ligase (AMP-forming) (R02221_p)
   Sinapate + CoA + ATP => Sinapoyl-CoA + H+ + PPi + AMP  (compartment p)

8. trans-Cinnamate:CoA ligase (AMP-forming) (R02255_p)
   (E)-Cinnamate + CoA + ATP => H+ + PPi + Cinnamoyl-CoA + AMP  (compartment p)

9. 4-coumarate:CoA ligase (AMP-forming) (R06583_p)
   CoA + ATP + 5-Hydroxyferulate => H+ + PPi + AMP + 5-Hydroxyferuloyl-CoA  (compartment p)

10. sinapoyl aldehyde:NAD oxidoreductase (R07441_c)
   Sinapaldehyde + NAD + H2O => Sinapate + NADH + 2 H+  (cytosol)

11. sinapoyl aldehyde:NADP oxidoreductase (R07442_c)
   Sinapaldehyde + NADP + H2O => Sinapate + NADPH + 2 H+  (cytosol)

12. Coniferyl aldehyde:NAD oxidoreductase (R05700_m)
   NAD + H2O + Ferulaldehyde => NADH + 2 H+ + Ferulate  (mitochondrion)

13. Coniferyl aldehyde:NADP oxidoreductase (R05701_m)
   NADP + H2O + Ferulaldehyde => NADPH + 2 H+ + Ferulate  (mitochondrion)

14. sinapoyl aldehyde:NAD oxidoreductase (R07441_m)
   Sinapaldehyde + NAD + H2O => Sinapate + NADH + 2 H+  (mitochondrion)

15. sinapoyl aldehyde:NADP oxidoreductase (R07442_m)
   Sinapaldehyde + NADP + H2O => Sinapate + NADPH + 2 H+  (mitochondrion)

16. phenylacrylic acid decarboxylase (R02952_c)
   H+ + 4-Coumarate => CO2 + 4-Vinylphenol  (cytosol)

17. rxn02415 (R03367_c)
   H+ + Caffeate => CO2 + 3,4-Dihydroxystyrene  (cytosol)

18. coniferyl alcohol:NADP+ oxidoreductase (R02593_c)
   NADP + Coniferol => NADPH + H+ + Ferulaldehyde  (cytosol)

19. Coniferyl aldehyde:NAD oxidoreductase (R05700_c)
   NAD + H2O + Ferulaldehyde => NADH + 2 H+ + Ferulate  (cytosol)

20. Coniferyl aldehyde:NADP oxidoreductase (R05701_c)
   NADP + H2O + Ferulaldehyde => NADPH + 2 H+ + Ferulate  (cytosol)

21. Sinapyl alcohol:NADP+ oxidoreductase (R03918_c)
   Sinapaldehyde + NADPH + H+ => Sinapyl alcohol + NADP  (cytosol)

22. Donor:hydrogen-peroxide oxidoreductase (R03919_c)
   Sinapyl alcohol => Syringyl lignin  (cytosol)

23. cinnamyl-alcohol:NADP+ oxidoreductase (R06570_c)
   NADPH + H+ + 5-Hydroxyconiferaldehyde => NADP + 5-Hydroxyconiferyl alcohol  (cytosol)

24. donor:hydrogen-peroxide oxidoreductase (R07443_c)
   5-Hydroxyconiferyl alcohol => 5-Hydroxy-guaiacyl lignin  (cytosol)

25. cinnamyl-alcohol:NADP+ oxidoreductase (R06571_c)
   NADPH + H+ + Caffeyl aldehyde => NADP + Caffeyl alcohol  (cytosol)

26. 4-Coumaryl alcohol:NADP+ oxidoreductase (R07437_c)
   NADPH + H+ + p-Coumaraldehyde => NADP + p-Coumaryl alcohol  (cytosol)

27. Donor:hydrogen-peroxide oxidoreductase (R04007_c)
   p-Coumaryl alcohol => p-Hydroxyphenyl lignin  (cytosol)

28. coniferyl alcohol:NADP+ oxidoreductase (R02593_p)
   NADP + Coniferol => NADPH + H+ + Ferulaldehyde  (compartment p)

29. Sinapyl alcohol:NADP+ oxidoreductase (R03918_p)
   Sinapaldehyde + NADPH + H+ => Sinapyl alcohol + NADP  (compartment p)

30. cinnamyl-alcohol:NADP+ oxidoreductase (R06570_p)
   NADPH + H+ + 5-Hydroxyconiferaldehyde => NADP + 5-Hydroxyconiferyl alcohol  (compartment p)

31. cinnamyl-alcohol:NADP+ oxidoreductase (R06571_p)
   NADPH + H+ + Caffeyl aldehyde => NADP + Caffeyl alcohol  (compartment p)

32. 4-Coumaryl alcohol:NADP+ oxidoreductase (R07437_p)
   NADPH + H+ + p-Coumaraldehyde => NADP + p-Coumaryl alcohol  (compartment p)